Fatty acid metabolism - Serratia sp. UGAL515B_01
KEGG pathway seru01212
Organism: Serratia sp. UGAL515B_01 (Prokaryotes > Bacteria > Enterobacteria > Serratia)
The steps and any description are KEGG's general ones. This genome's genes are matched to them by orthology.
Only part of this genome's gene assignments is listed here.
Class: Pathway map

beta-Oxidation (module M00087, partly present):
1. Palmitoyl-CoA => trans-Hexadec-2-enoyl-CoA. Reaction R01279.
2. trans-Hexadec-2-enoyl-CoA <=> (S)-3-Hydroxyhexadecanoyl-CoA. (S)-3-Hydroxyhexadecanoyl-CoA <=> trans-Hexadec-2-enoyl-CoA + H2O (R04738, EC 4.2.1.17). Catalysed by 3-hydroxyacyl-CoA dehydrogenase / enoyl-CoA hydratase / 3-hydroxybutyryl-CoA epimerase: fadJ (OK023_10475); 3-hydroxyacyl-CoA dehydrogenase / enoyl-CoA hydratase / 3-hydroxybutyryl-CoA epimerase / enoyl-CoA isomerase: fadB (OK023_19040).
3. (S)-3-Hydroxyhexadecanoyl-CoA <=> 3-Oxopalmitoyl-CoA. (S)-3-Hydroxyhexadecanoyl-CoA + NAD+ <=> 3-Oxopalmitoyl-CoA + NADH + H+ (R04737, EC 1.1.1.35). Catalysed by 3-hydroxyacyl-CoA dehydrogenase / enoyl-CoA hydratase / 3-hydroxybutyryl-CoA epimerase: fadJ; 3-hydroxyacyl-CoA dehydrogenase / enoyl-CoA hydratase / 3-hydroxybutyryl-CoA epimerase / enoyl-CoA isomerase: fadB.
4. 3-Oxopalmitoyl-CoA <=> Tetradecanoyl-CoA + Acetyl-CoA. Tetradecanoyl-CoA + Acetyl-CoA <=> CoA + 3-Oxopalmitoyl-CoA (R03991, EC 2.3.1.16). Catalysed by acetyl-CoA acyltransferase: fadI (OK023_10480), fadA (OK023_19035).
5. Tetradecanoyl-CoA => trans-Tetradec-2-enoyl-CoA. Reaction R03990.
6. trans-Tetradec-2-enoyl-CoA <=> (S)-3-Hydroxytetradecanoyl-CoA. (S)-3-Hydroxytetradecanoyl-CoA <=> trans-Tetradec-2-enoyl-CoA + H2O (R04740, EC 4.2.1.17). Catalysed by 3-hydroxyacyl-CoA dehydrogenase / enoyl-CoA hydratase / 3-hydroxybutyryl-CoA epimerase: fadJ; 3-hydroxyacyl-CoA dehydrogenase / enoyl-CoA hydratase / 3-hydroxybutyryl-CoA epimerase / enoyl-CoA isomerase: fadB.
7. (S)-3-Hydroxytetradecanoyl-CoA <=> 3-Oxotetradecanoyl-CoA. (S)-3-Hydroxytetradecanoyl-CoA + NAD+ <=> 3-Oxotetradecanoyl-CoA + NADH (R04739, EC 1.1.1.35). Catalysed by 3-hydroxyacyl-CoA dehydrogenase / enoyl-CoA hydratase / 3-hydroxybutyryl-CoA epimerase: fadJ; 3-hydroxyacyl-CoA dehydrogenase / enoyl-CoA hydratase / 3-hydroxybutyryl-CoA epimerase / enoyl-CoA isomerase: fadB.
8. 3-Oxotetradecanoyl-CoA <=> Lauroyl-CoA + Acetyl-CoA. Lauroyl-CoA + Acetyl-CoA <=> CoA + 3-Oxotetradecanoyl-CoA (R03858, EC 2.3.1.16). Catalysed by acetyl-CoA acyltransferase: fadI, fadA.
9. Lauroyl-CoA => 2-trans-Dodecenoyl-CoA. Reaction R03857.
10. 2-trans-Dodecenoyl-CoA <=> (S)-3-Hydroxydodecanoyl-CoA. (S)-3-Hydroxydodecanoyl-CoA <=> 2-trans-Dodecenoyl-CoA + H2O (R04170, EC 4.2.1.17). Catalysed by 3-hydroxyacyl-CoA dehydrogenase / enoyl-CoA hydratase / 3-hydroxybutyryl-CoA epimerase: fadJ; 3-hydroxyacyl-CoA dehydrogenase / enoyl-CoA hydratase / 3-hydroxybutyryl-CoA epimerase / enoyl-CoA isomerase: fadB.
11. (S)-3-Hydroxydodecanoyl-CoA <=> 3-Oxododecanoyl-CoA. (S)-3-Hydroxydodecanoyl-CoA + NAD+ <=> 3-Oxododecanoyl-CoA + NADH + H+ (R04741, EC 1.1.1.35). Catalysed by 3-hydroxyacyl-CoA dehydrogenase / enoyl-CoA hydratase / 3-hydroxybutyryl-CoA epimerase: fadJ; 3-hydroxyacyl-CoA dehydrogenase / enoyl-CoA hydratase / 3-hydroxybutyryl-CoA epimerase / enoyl-CoA isomerase: fadB.
12. 3-Oxododecanoyl-CoA <=> Decanoyl-CoA + Acetyl-CoA. Decanoyl-CoA + Acetyl-CoA <=> CoA + 3-Oxododecanoyl-CoA (R04742, EC 2.3.1.16). Catalysed by acetyl-CoA acyltransferase: fadI, fadA.
13. Decanoyl-CoA => trans-Dec-2-enoyl-CoA. Reaction R04754.
14. trans-Dec-2-enoyl-CoA <=> (S)-Hydroxydecanoyl-CoA. (S)-Hydroxydecanoyl-CoA <=> trans-Dec-2-enoyl-CoA + H2O (R04744, EC 4.2.1.17). Catalysed by 3-hydroxyacyl-CoA dehydrogenase / enoyl-CoA hydratase / 3-hydroxybutyryl-CoA epimerase: fadJ; 3-hydroxyacyl-CoA dehydrogenase / enoyl-CoA hydratase / 3-hydroxybutyryl-CoA epimerase / enoyl-CoA isomerase: fadB.
15. (S)-Hydroxydecanoyl-CoA <=> 3-Oxodecanoyl-CoA. Reaction R04743.
16. 3-Oxodecanoyl-CoA <=> Octanoyl-CoA + Acetyl-CoA. Octanoyl-CoA + Acetyl-CoA <=> CoA + 3-Oxodecanoyl-CoA (R03778, EC 2.3.1.16). Catalysed by acetyl-CoA acyltransferase: fadI, fadA.
17. Octanoyl-CoA => trans-Oct-2-enoyl-CoA. Reaction R03777.
18. trans-Oct-2-enoyl-CoA <=> (S)-3-Hydroxyoctanoyl-CoA. (S)-3-Hydroxyoctanoyl-CoA <=> trans-Oct-2-enoyl-CoA + H2O (R04746, EC 4.2.1.17). Catalysed by 3-hydroxyacyl-CoA dehydrogenase / enoyl-CoA hydratase / 3-hydroxybutyryl-CoA epimerase: fadJ; 3-hydroxyacyl-CoA dehydrogenase / enoyl-CoA hydratase / 3-hydroxybutyryl-CoA epimerase / enoyl-CoA isomerase: fadB.
19. (S)-3-Hydroxyoctanoyl-CoA <=> 3-Oxooctanoyl-CoA. (S)-3-Hydroxyoctanoyl-CoA + NAD+ <=> 3-Oxooctanoyl-CoA + NADH + H+ (R04745, EC 1.1.1.35). Catalysed by 3-hydroxyacyl-CoA dehydrogenase / enoyl-CoA hydratase / 3-hydroxybutyryl-CoA epimerase: fadJ; 3-hydroxyacyl-CoA dehydrogenase / enoyl-CoA hydratase / 3-hydroxybutyryl-CoA epimerase / enoyl-CoA isomerase: fadB.
20. 3-Oxooctanoyl-CoA <=> Hexanoyl-CoA + Acetyl-CoA. Hexanoyl-CoA + Acetyl-CoA <=> CoA + 3-Oxooctanoyl-CoA (R04747, EC 2.3.1.16). Catalysed by acetyl-CoA acyltransferase: fadI, fadA.
21. Hexanoyl-CoA => trans-Hex-2-enoyl-CoA. Reaction R04751.
22. trans-Hex-2-enoyl-CoA <=> (S)-Hydroxyhexanoyl-CoA. (S)-Hydroxyhexanoyl-CoA <=> trans-Hex-2-enoyl-CoA + H2O (R04749, EC 4.2.1.17). Catalysed by 3-hydroxyacyl-CoA dehydrogenase / enoyl-CoA hydratase / 3-hydroxybutyryl-CoA epimerase: fadJ; 3-hydroxyacyl-CoA dehydrogenase / enoyl-CoA hydratase / 3-hydroxybutyryl-CoA epimerase / enoyl-CoA isomerase: fadB.
23. (S)-Hydroxyhexanoyl-CoA <=> 3-Oxohexanoyl-CoA. (S)-Hydroxyhexanoyl-CoA + NAD+ <=> 3-Oxohexanoyl-CoA + NADH + H+ (R04748, EC 1.1.1.35). Catalysed by 3-hydroxyacyl-CoA dehydrogenase / enoyl-CoA hydratase / 3-hydroxybutyryl-CoA epimerase: fadJ; 3-hydroxyacyl-CoA dehydrogenase / enoyl-CoA hydratase / 3-hydroxybutyryl-CoA epimerase / enoyl-CoA isomerase: fadB.
24. 3-Oxohexanoyl-CoA <=> Butanoyl-CoA + Acetyl-CoA. Acetyl-CoA + Butanoyl-CoA <=> CoA + 3-Oxohexanoyl-CoA (R01177, EC 2.3.1.16). Catalysed by acetyl-CoA acyltransferase: fadI, fadA.
25. Butanoyl-CoA <=> Crotonoyl-CoA. Reaction R01175.
26. Crotonoyl-CoA <=> (S)-3-Hydroxybutanoyl-CoA. (S)-3-Hydroxybutanoyl-CoA <=> Crotonoyl-CoA + H2O (R03026, EC 4.2.1.17). Catalysed by 3-hydroxyacyl-CoA dehydrogenase / enoyl-CoA hydratase / 3-hydroxybutyryl-CoA epimerase: fadJ; 3-hydroxyacyl-CoA dehydrogenase / enoyl-CoA hydratase / 3-hydroxybutyryl-CoA epimerase / enoyl-CoA isomerase: fadB.
27. (S)-3-Hydroxybutanoyl-CoA <=> Acetoacetyl-CoA. (S)-3-Hydroxybutanoyl-CoA + NAD+ <=> Acetoacetyl-CoA + NADH + H+ (R01975, EC 1.1.1.35). Catalysed by 3-hydroxyacyl-CoA dehydrogenase / enoyl-CoA hydratase / 3-hydroxybutyryl-CoA epimerase: fadJ; 3-hydroxyacyl-CoA dehydrogenase / enoyl-CoA hydratase / 3-hydroxybutyryl-CoA epimerase / enoyl-CoA isomerase: fadB.
28. Acetoacetyl-CoA <=> Acetyl-CoA. 2 Acetyl-CoA <=> CoA + Acetoacetyl-CoA (R00238, EC 2.3.1.16). Catalysed by acetyl-CoA acyltransferase: fadI, fadA.

Further reactions:
* Acetyl-[acyl-carrier protein] + Malonyl-[acyl-carrier protein] => Acetoacetyl-[acp]. Acetyl-[acyl-carrier protein] + Malonyl-[acyl-carrier protein] <=> Acetoacetyl-[acp] + CO2 + Acyl-carrier protein (R04355, EC 2.3.1.41). Catalysed by 3-oxoacyl-[acyl-carrier-protein] synthase I: fabB (OK023_10425).
* (3R)-3-Hydroxybutanoyl-[acyl-carrier protein] => But-2-enoyl-[acyl-carrier protein]. (3R)-3-Hydroxybutanoyl-[acyl-carrier protein] <=> But-2-enoyl-[acyl-carrier protein] + H2O (R04428, EC 4.2.1.59). Catalysed by 3-hydroxyacyl-[acyl-carrier protein] dehydratase / trans-2-decenoyl-[acyl-carrier protein] isomerase: fabA (OK023_06110).
* Butyryl-[acp] + Malonyl-[acyl-carrier protein] => 3-Oxohexanoyl-[acp]. Butyryl-[acp] + Malonyl-[acyl-carrier protein] <=> 3-Oxohexanoyl-[acp] + CO2 + Acyl-carrier protein (R04952, EC 2.3.1.41). Catalysed by 3-oxoacyl-[acyl-carrier-protein] synthase I: fabB.
* (3R)-3-Hydroxyhexanoyl-[acyl-carrier protein] => trans-Hex-2-enoyl-[acp]. (3R)-3-Hydroxyhexanoyl-[acyl-carrier protein] <=> trans-Hex-2-enoyl-[acp] + H2O (R04954, EC 4.2.1.59). Catalysed by 3-hydroxyacyl-[acyl-carrier protein] dehydratase / trans-2-decenoyl-[acyl-carrier protein] isomerase: fabA.
* Hexanoyl-[acp] + Malonyl-[acyl-carrier protein] => 3-Oxooctanoyl-[acp]. Hexanoyl-[acp] + Malonyl-[acyl-carrier protein] <=> 3-Oxooctanoyl-[acp] + CO2 + Acyl-carrier protein (R04957, EC 2.3.1.41). Catalysed by 3-oxoacyl-[acyl-carrier-protein] synthase I: fabB.
* (3R)-3-Hydroxyoctanoyl-[acyl-carrier protein] => trans-Oct-2-enoyl-[acp]. (3R)-3-Hydroxyoctanoyl-[acyl-carrier protein] <=> trans-Oct-2-enoyl-[acp] + H2O (R04537, EC 4.2.1.59). Catalysed by 3-hydroxyacyl-[acyl-carrier protein] dehydratase / trans-2-decenoyl-[acyl-carrier protein] isomerase: fabA.
* Octanoyl-[acp] + Malonyl-[acyl-carrier protein] => 3-Oxodecanoyl-[acp]. Octanoyl-[acp] + Malonyl-[acyl-carrier protein] <=> 3-Oxodecanoyl-[acp] + CO2 + Acyl-carrier protein (R04960, EC 2.3.1.41). Catalysed by 3-oxoacyl-[acyl-carrier-protein] synthase I: fabB.
* (3R)-3-Hydroxydecanoyl-[acyl-carrier protein] => trans-Dec-2-enoyl-[acp]. (3R)-3-Hydroxydecanoyl-[acyl-carrier protein] <=> trans-Dec-2-enoyl-[acp] + H2O (R04535, EC 4.2.1.59). Catalysed by 3-hydroxyacyl-[acyl-carrier protein] dehydratase / trans-2-decenoyl-[acyl-carrier protein] isomerase: fabA.
* Decanoyl-[acp] + Malonyl-[acyl-carrier protein] => 3-Oxododecanoyl-[acp]. Decanoyl-[acp] + Malonyl-[acyl-carrier protein] <=> 3-Oxododecanoyl-[acp] + CO2 + Acyl-carrier protein (R04963, EC 2.3.1.41). Catalysed by 3-oxoacyl-[acyl-carrier-protein] synthase I: fabB.
* (3R)-3-Hydroxydodecanoyl-[acyl-carrier protein] => trans-Dodec-2-enoyl-[acp]. (3R)-3-Hydroxydodecanoyl-[acyl-carrier protein] <=> trans-Dodec-2-enoyl-[acp] + H2O (R04965, EC 4.2.1.59). Catalysed by 3-hydroxyacyl-[acyl-carrier protein] dehydratase / trans-2-decenoyl-[acyl-carrier protein] isomerase: fabA.
* Dodecanoyl-[acyl-carrier protein] + Malonyl-[acyl-carrier protein] => 3-Oxotetradecanoyl-[acp]. Dodecanoyl-[acyl-carrier protein] + Malonyl-[acyl-carrier protein] <=> 3-Oxotetradecanoyl-[acp] + CO2 + Acyl-carrier protein (R04726, EC 2.3.1.41). Catalysed by 3-oxoacyl-[acyl-carrier-protein] synthase I: fabB.
* (3R)-3-Hydroxytetradecanoyl-[acyl-carrier protein] => trans-Tetradec-2-enoyl-[acp]. (3R)-3-Hydroxytetradecanoyl-[acyl-carrier protein] <=> trans-Tetradec-2-enoyl-[acp] + H2O (R04568, EC 4.2.1.59). Catalysed by 3-hydroxyacyl-[acyl-carrier protein] dehydratase / trans-2-decenoyl-[acyl-carrier protein] isomerase: fabA.
* Tetradecanoyl-[acp] + Malonyl-[acyl-carrier protein] => 3-Oxohexadecanoyl-[acp]. Tetradecanoyl-[acp] + Malonyl-[acyl-carrier protein] <=> 3-Oxohexadecanoyl-[acp] + CO2 + Acyl-carrier protein (R04968, EC 2.3.1.41). Catalysed by 3-oxoacyl-[acyl-carrier-protein] synthase I: fabB.
* (3R)-3-Hydroxypalmitoyl-[acyl-carrier protein] => trans-Hexadec-2-enoyl-[acp]. (3R)-3-Hydroxypalmitoyl-[acyl-carrier protein] <=> trans-Hexadec-2-enoyl-[acp] + H2O (R04544, EC 4.2.1.59). Catalysed by 3-hydroxyacyl-[acyl-carrier protein] dehydratase / trans-2-decenoyl-[acyl-carrier protein] isomerase: fabA.
* Acetyl-CoA => Malonyl-CoA. ATP + Acetyl-CoA + HCO3- <=> ADP + Orthophosphate + Malonyl-CoA (R00742, EC 6.4.1.2). Catalysed by acetyl-CoA carboxylase, biotin carboxylase subunit: accC (OK023_15540); acetyl-CoA carboxylase carboxyl transferase subunit beta: accD (OK023_10315); acetyl-CoA carboxylase biotin carboxyl carrier protein: accB (OK023_15535).
* Hexadecanoyl-[acp] => 3-Oxostearoyl-[acp]. Hexadecanoyl-[acp] + Malonyl-[acyl-carrier protein] <=> 3-Oxostearoyl-[acp] + Acyl-carrier protein + CO2 (R07762, EC 2.3.1.41). Catalysed by 3-oxoacyl-[acyl-carrier-protein] synthase I: fabB.
